TCA cycle II (plants and fungi) in an organism or community that the file does not name
Subsystem of MAG1 (Sahak212/metabolic_models), a genome-scale metabolic model of an organism or community that the file does not name. It holds 16 reactions and 7 genes.

reaction | equation | compartment | EC | gene rule | PMID
citrate hydroxymutase | Citrate ⇌ Isocitrate | cytosol | 4.2.1.3, 4.2.1.4 | gnl_Prokka_MAG1_2_406940_408097 | -
Isocitrate:NAD+ oxidoreductase (decarboxylating) | NAD + Isocitrate → CO2 + NADH + 2-Oxoglutarate | cytosol | 1.1.1.87, 1.1.1.286 | gnl_Prokka_MAG1_2_1159962_1160912 or gnl_Prokka_MAG1_2_464156_465268 | -
isocitrate hydro-lyase (cis-aconitate-forming) | Isocitrate ⇌ H2O + cis-Aconitate | cytosol | 4.2.1.3, 4.2.1.4 | gnl_Prokka_MAG1_2_406940_408097 | -
citrate hydro-lyase (cis-aconitate-forming) | Citrate ⇌ H2O + cis-Aconitate | cytosol | 4.2.1.3, 4.2.1.4 | gnl_Prokka_MAG1_2_406940_408097 | -
isocitrate hydro-lyase (cis-aconitate-forming) | D-threo-Isocitric acid ⇌ H2O + cis-Aconitate | cytosol | 4.2.1.3, 4.2.1.4 | gnl_Prokka_MAG1_2_406940_408097 | -
isocitrate hydro-lyase (cis-aconitate-forming) | D-erythro-Isocitric acid ⇌ H2O + cis-Aconitate | cytosol | 4.2.1.3, 4.2.1.4 | gnl_Prokka_MAG1_2_406940_408097 | -
Itaconate:CoA ligase (ADP-forming) | H+ + ATP + CoA + Itaconate ⇌ ADP + Phosphate + Itaconyl-CoA | cytosol | 6.2.1.5 | gnl_Prokka_MAG1_2_600148_600990 and gnl_Prokka_MAG1_2_599066_600109 | -
citrate hydroxymutase | Citrate ⇌ D-threo-Isocitric acid | cytosol | 4.2.1.3, 4.2.1.4 | gnl_Prokka_MAG1_2_406940_408097 | -
citrate hydroxymutase | Citrate ⇌ D-erythro-Isocitric acid | cytosol | 4.2.1.3, 4.2.1.4 | gnl_Prokka_MAG1_2_406940_408097 | -
Succinate:CoA ligase (ADP-forming) | ATP + CoA + Succinate ⇌ ADP + Phosphate + Succinyl-CoA | cytosol | 6.2.1.5 | gnl_Prokka_MAG1_2_600148_600990 and gnl_Prokka_MAG1_2_599066_600109 | -
fumarate reductase | Fumarate + Menaquinol 8 → Succinate + Menaquinone 8 | cytosol | 1.3.5.1 | gnl_Prokka_MAG1_2_692695_694221 and gnl_Prokka_MAG1_2_694326_695744 | -
fumarate reductase complex (i.e. FRD, involved in anaerobic respiration, repressed in aerobic respiration) | Succinate + Ubiquinone-8 → Fumarate + Ubiquinol-8 | cytosol | 1.3.5.1 | gnl_Prokka_MAG1_2_692695_694221 and gnl_Prokka_MAG1_2_694326_695744 | -
fumarate reductase | Fumarate + 2-Demethylmenaquinol 8 → Succinate + 2-Demethylmenaquinone 8 | cytosol | 1.3.5.1 | gnl_Prokka_MAG1_2_692695_694221 and gnl_Prokka_MAG1_2_694326_695744 | -
Succinic dehydrogenase | Succinate + Ubiquinone-6 → Fumarate + Ubiquinol-6 | cytosol | 1.3.5.1 | gnl_Prokka_MAG1_2_692695_694221 and gnl_Prokka_MAG1_2_694326_695744 | -
succinate dehydrogenase (menaquinol 7:0 proton) | Fumarate [cytosol] + mql7 [extracellular space] ⇌ Succinate [cytosol] + Menaquinone 7 [extracellular space] | several | 1.3.5.1 | gnl_Prokka_MAG1_2_692695_694221 and gnl_Prokka_MAG1_2_694326_695744 | -
succinate dehydrogenase (methylmenaquinol 7: 0proton) | Fumarate [cytosol] + methymenaquinol 7 [extracellular space] → Succinate [cytosol] + methylmenaquinone 7 [extracellular space] | several | 1.3.5.1 | gnl_Prokka_MAG1_2_692695_694221 and gnl_Prokka_MAG1_2_694326_695744 | -

Genes: gnl_Prokka_MAG1_2_600148_600990, gnl_Prokka_MAG1_2_599066_600109, gnl_Prokka_MAG1_2_1159962_1160912, gnl_Prokka_MAG1_2_464156_465268, gnl_Prokka_MAG1_2_406940_408097, gnl_Prokka_MAG1_2_692695_694221, gnl_Prokka_MAG1_2_694326_695744